Fructose and mannose metabolism in an organism or community that the file does not name
Subsystem of YT_bin_21_pep (JianfengLiu1/Biohydrogen_GEMs_iMeta), a genome-scale metabolic model of an organism or community that the file does not name. It holds 4 reactions and 2 genes.
The model file names no subsystems; reactions are grouped by the subsystem or pathway that their identifiers have in BiGG, VMH, KEGG or MetaCyc, so a group may be only a fragment of its pathway.

reaction | equation | compartment | EC | gene rule | PMID
DGAK | Alpha D-glucose => D-Fructose | cytosol | - | - | -
FBA2: D Fructose 1 phosphate D glyceraldehyde 3 phosphate lyase | D-Fructose 1-phosphate <=> Dihydroxyacetone phosphate + D-Glyceraldehyde | cytosol | 4.1.2.13 | YT_bin_21_GM000382 | -
SBTD_D2: D sorbitol dehydrogenase  D fructose producing | NAD+ + D-Sorbitol => D-Fructose + H+ + NADH | cytosol | 1.1.1.14, 1.1.1.15 | YT_bin_21_GM000681 | -
r0191: UTP:D-fructose-6-phosphate 1-phosphotransferase EC:2.7.1.11 | D-Fructose 6-phosphate + UTP => D-Fructose 1,6-bisphosphate + H+ + UDP | cytosol | - | - | -